A KEGG organism pathway
Organism: Candidate division Kazan bacterium GW2011_GWA1_50_15 (Prokaryotes > Bacteria > Bacteria incertae sedis > Bacteria candidate phyla)
Projected from a reference pathway through KEGG orthologs, so not all of it need apply to this organism.

## Genes
VE98_C0001G0494: class V aminotransferase, cysteine desulfurase [K04487; EC 2.8.1.7]
mnmA (VE98_C0001G0454): tRNA (5-methylaminomethyl-2-thiouridylate)-methyltransferase [K00566; EC 2.8.1.13]

This pathway is Sulfur relay system - Candidate division Kazan bacterium GW2011_GWA1_50_15.
KEGG pathway bgw04122
Class: Genetic Information Processing > Folding, sorting and degradation

Ubiquitin and ubiquitin-like proteins (Ubls) are signalling messengers that control many cellular functions, such as cell proliferation, apoptosis, and DNA repair. It is suggested that Ub-protein modification evolved from prokaryotic sulfurtransfer systems. Molybdenum cofactor (Moco) and thiamin are sulfur-containing cofactors whose biosynthesis includes a key sulfur transfer step that uses unique sulfur carrier proteins, MoaD and ThiS. Ubiquitin, MoaD, and ThiS are all structurally related proteins whose C-termini are activated through adenylation by homologous E1-like enzymes. s2T biosynthesis may share similar chemistry with Moco and thiamin synthesis. In Saccharomyces cerevisiae, Urm1 and Uba4 function as part of a ubl protein conjugation system, though they have sequence homology to bacterial sulfur-transfer enzymes and the ability to function in sulfur transfer.
